# Cardiolipin Biosynthesis CL(12:0/12:0/20:1(13Z)/28:0) (SMP0005289, PW006087)

Organism: Saccharomyces cerevisiae
Category: Metabolic

## Description
The biosynthesis of cardiolipin (CL) begins in the endoplasmic reticulum. Glycerone phosphate interacts with an NADPH resulting in the release of NADP and glycerol 3-phosphate. Glycerol 3-phosphate reacts with glycerol-3-phosphate O-acyltransferase resulting in the release of 1-acyl-sn-glycerol 3-phosphate (lysophosphatidic acid or LysoPA). The resulting compound reacts with an acyl-CoA via lysophosphatidate acyltransferase, resulting in the release of a phosphatidic acid (PA or 1,2-diacyl-sn-glycerol 3-phosphate). Phosphatidic acid is transported to the mitochondrial outer membrane. Once in, it gets transported into the mitochondrial inner membrane. The phosphatidic acid reacts with cytidine triphosphate through a phosphatidate cytidyltransferase resulting in the release of a CDP-diacylglycerol (CDP-DG). The resulting compound reacts with a glycerol 3-phosphate through a CDP-diacylglycerol-glycerol-3-phosphate 3-phosphatidyltransferase resulting in the release of cytidine monophosphate and phosphatidylglycerophosphate (PGP). PGP reacts with phosphatidylglycerophosphatase GEP4 resulting in the release of phosphatidylglycerol (PG). PG reacts with a CDP-DG through a cardiolipin synthase resulting in the release of CL and cytidine monophosphate. Cardiolipin remodelling begins with the removal of an acyl chain to form 1-monolysocardiolipin (1-MLCL) via the lipase Cld1p. This is followed by the enzyme Taz1p transferring an acyl chain from a phospholipid (e.g. phosphatidylcholine) to reform cardiolipin.

## Steps
1. Hydrogen Ion + Glycerone phosphate + NADPH => NADP + Glycerol 3-phosphate
2. (2E)-Hexadecenoyl-CoA + Glycerol 3-phosphate => Coenzyme A + 1-palmitoylglycerol 3-phosphate; catalysed by Glycerol-3-phosphate O-acyltransferase (GPT2, SCT1)
3. Palmityl-CoA + 1-palmitoylglycerol 3-phosphate => Coenzyme A + PA(12:0/12:0); catalysed by oleoyl-CoA: lysophosphatidate acyltransferase (LOA1, ALE1, TGL4, SLC1, TGL5)
4. Transport: PA(12:0/12:0) [Endoplasmic Reticulum] => PA(12:0/12:0) [Mitochondrial Outer Membrane]; transporter: ERMES COMPLEX (MMM1, MDM12, MDM10, MDM34)
5. Transport: PA(12:0/12:0) [Mitochondrial Outer Membrane] => PA(12:0/12:0) [Inner Membrane]; transporter: Ups1/Mdm35p heterodimer (UPS1, MDM35)
6. Cytidine triphosphate + Hydrogen Ion + PA(12:0/12:0) => CDP-DG(12:0/12:0) + Pyrophosphate; catalysed by Phosphatidate cytidylyltransferase (CDS1, TAM41); EC 2.7.7.41
7. CDP-DG(12:0/12:0) + Glycerol 3-phosphate => Cytidine monophosphate + PGP(12:0/12:0) + Hydrogen Ion; catalysed by CDP-diacylglycerol--glycerol-3-phosphate 3-phosphatidyltransferase (PGS1); EC 2.7.8.5
8. Water + PGP(12:0/12:0) => PG(12:0/12:0) + Phosphate; catalysed by Phosphatidylglycerophosphatase GEP4, mitochondrial (GEP4); EC 3.1.3.27
9. PG(12:0/12:0) + CDP-DG(20:1(13Z)/28:0) => Cytidine monophosphate + Hydrogen Ion + CL(12:0/12:0/20:1(13Z)/28:0); catalysed by Cardiolipin synthase (CMP-forming) (CRD1); EC 2.7.8.41
10. CL(12:0/12:0/20:1(13Z)/28:0) => CL(12:0/12:0/20:1(13Z)/28:0) (the change is not specified)
11. CL(12:0/12:0/20:1(13Z)/28:0) => 1-MLCL(0:0/12:0/12:0/20:1(13Z)); catalysed by lipase Cldp1 (CENPK1137D_3078)
12. 1-MLCL(0:0/12:0/12:0/20:1(13Z)) => 2-MLCL(16:0/16:0/16:0/0:0)
13. 2-MLCL(16:0/16:0/16:0/0:0) => 2-MLCL(16:0/16:0/16:0/0:0) (the change is not specified)
14. 2-MLCL(16:0/16:0/16:0/0:0) => CL(12:0/12:0/20:1(13Z)/28:0); catalysed by transacylase Taz1p (CENPK1137D_1833)

## Proteins
Glycerol-3-phosphate O-acyltransferase 2 (GPT2, P36148); Glycerol-3-phosphate O-acyltransferase 1 (SCT1, P32784); acyl-CoA:lyso-phospholipid acyltransferase (ALE1, Q08548); Probable 1-acyl-sn-glycerol-3-phosphate acyltransferase (SLC1, P33333); Lipase 4 (TGL4, P36165); Lysophosphatidic acid:oleoyl-CoA acyltransferase 1 (LOA1, Q06508); Lipase 5 (TGL5, Q12043); CDP-diacylglycerol--glycerol-3-phosphate 3-phosphatidyltransferase (PGS1, P25578); Phosphatidate cytidylyltransferase, mitochondrial (TAM41, P53230); Phosphatidylglycerophosphatase GEP4, mitochondrial (GEP4, P38812); Protein UPS1, mitochondrial (UPS1, Q05776); Mitochondrial distribution and morphology protein 34 (MDM34, P53083); Phosphatidate cytidylyltransferase (CDS1, P38221); Mitochondrial distribution and morphology protein 35 (MDM35, O60200); Maintenance of mitochondrial morphology protein 1 (MMM1, P41800); Mitochondrial distribution and morphology protein 10 (MDM10, P18409); Mitochondrial distribution and morphology protein 12 (MDM12, Q92328); Cardiolipin synthase (CMP-forming) (CRD1, Q07560); lipase Cldp1 (CENPK1137D_3078, N1P9W4); transacylase Taz1p (CENPK1137D_1833, N1NWI7)

## Metabolites
(2E)-Hexadecenoyl-CoA; 1-MLCL(0:0/12:0/12:0/20:1(13Z)); 1-palmitoylglycerol 3-phosphate; 2-MLCL(16:0/16:0/16:0/0:0); CDP-DG(12:0/12:0); CDP-DG(20:1(13Z)/28:0); CL(12:0/12:0/20:1(13Z)/28:0); Coenzyme A; Cytidine monophosphate; Cytidine triphosphate; Glycerol 3-phosphate; Glycerone phosphate; Hydrogen Ion; NADP; NADPH; PA(12:0/12:0); PG(12:0/12:0); PGP(12:0/12:0); Palmityl-CoA; Phosphate; Pyrophosphate; Water